32019.101 (emmamglass/PATHGENN): Glycerophospholipid metabolism
Organism: Campylobacter fetus subsp. fetus
16 reactions and 12 genes.
The model file names no subsystems; reactions are grouped by the subsystem or pathway that their identifiers have in BiGG, VMH, KEGG or MetaCyc, so a group may be only a fragment of its pathway.
The model names genes by KEGG entries, such as htr:EPV75_06270. These are probably homologs, not this organism's own genes.

reaction | equation | compartment | EC | gene rule | PMID
rxn05963_c: Phosphatidylcholine phosphatidohydrolase | Lecithin + H2O <-> Choline + H+ + 1,2-diacyl-sn-glycerol 3-phosphate | cytosol | 3.1.4.4 | htr:EPV75_06270 | -
rxn06043_c: CTP:phosphatidate cytidyltransferase | CTP + 1,2-diacyl-sn-glycerol 3-phosphate <-> CDP-diacylglycerol + PPi | cytosol | 2.7.7.41 | cff:CFF8240_0209 | -
rxn06045_c: CDPdiacylglycerol:sn-glycerol-3-phosphate 3-phosphatidyltransferase | Glycerol-3-phosphate + CDP-diacylglycerol <-> CMP + H+ + Phosphatidylglycerophosphate | cytosol | 2.7.8.5 | cff:CFF8240_0782 | -
rxn06080_c: Phosphatidylglycerophosphate phosphohydrolase | Phosphatidylglycerophosphate + H2O <-> Phosphate + Phosphatidylglycerol | cytosol | 3.1.3.27 | cft:CFF04554_0405 or pvo:PVOR_22114 | -
rxn06079_c: Phosphatidylglycerol cholinephosphohydrolase | Phosphatidylglycerol + H2O <-> H+ + Glycerol-3-phosphate + 1,2-Diacyl-sn-glycerol | cytosol | 3.1.4.3 | - | -
rxn37873_c: 1.1.1.8-RXN | NAD + Glycerol-3-phosphate <-> NADH + H+ + Glycerone-phosphate | cytosol | 1.1.1.8, 1.1.1.94 | cff:CFF8240_0775 | -
rxn31786_c: Glycerol-3-Phosphate Dehydrogenase (Nad(P)+)-(Nadp) | NADP + Glycerol-3-phosphate <-> NADPH + H+ + Glycerone-phosphate | cytosol | 1.1.1.94 | cff:CFF8240_0775 | -
rxn06086_c: Phosphatidylethanolamine phosphatidohydrolase | Phosphatidylethanolamine + H2O <-> H+ + Aminoethanol + 1,2-diacyl-sn-glycerol 3-phosphate | cytosol | 3.1.4.4 | htr:EPV75_06270 | -
rxn29959_c: Glycerophosphodiester phosphodiesterase (Glycerophosphoethanolamine) | Glycerophosphoethanolamine + H2O -> H+ + Glycerol-3-phosphate + Aminoethanol | cytosol | 3.1.4.2, 3.1.4.46 | ido:I598_1297 | -
rxn33398_c: Sn-Glycero-3-Phosphocholine Glycerophosphohydrolase | Glycerophosphocholine + H2O -> H+ + Glycerol-3-phosphate + Choline | cytosol | 3.1.4.2, 3.1.4.46 | ido:I598_1297 | -
rxn06090_c: Phsophatidyl-L-serine carboxy-lyase | H+ + ps_BS <-> CO2 + Phosphatidylethanolamine | cytosol | 4.1.1.65 | cff:CFF8240_1346 or lbj:LBJ_1632 or cff:CFF8240_1154 | -
rxn06088_c: Phosphatidylethanolamine 2-acylhydrolase | H2O + Phosphatidylethanolamine <-> L-2-Lysophosphatidylethanolamine + Carboxylic acid + H+ | cytosol | 3.1.1.4 | dpb:BABL1_gene_172 or cff:CFF8240_0197 | -
rxn06562_c: Phosphatidylserine 1-acylhydrolase | H2O + ps_BS <-> 2-Acyl-sn-glycero-3-phosphoserine + Carboxylic acid + H+ | cytosol | 3.1.1.32 | cff:CFF8240_0197 | -
rxn06089_c: Phosphatidylethanolamine 1-acylhydrolase | H2O + Phosphatidylethanolamine <-> L-1-Lysophosphatidylethanolamine + Carboxylic acid + H+ | cytosol | 3.1.1.32 | cff:CFF8240_0197 | -
rxn15169_c: Phosphatidylcholine 2-acylhydrolase | H2O + Lecithin <-> 2-Lysolecithin + Fatty acid + H+ | cytosol | 3.1.1.4 | dpb:BABL1_gene_172 or cff:CFF8240_0197 | -
rxn15170_c: Phosphatidylcholine 1-acylhydrolase | H2O + Lecithin <-> 3-Lysolecithin + H+ + Fatty acid | cytosol | 3.1.1.32 | cff:CFF8240_0197 | -

Genes: cff:CFF8240_0209, cft:CFF04554_0405, pvo:PVOR_22114, htr:EPV75_06270, cff:CFF8240_0782, ido:I598_1297, cff:CFF8240_1346, lbj:LBJ_1632, cff:CFF8240_1154, dpb:BABL1_gene_172, cff:CFF8240_0197, cff:CFF8240_0775